One subsystem of Path2Models BMID000000141890, a genome-scale metabolic model of Bacillus pseudofirmus (strain OF4): 8 reactions and 4 genes.
The model assigns no subsystems; reactions are grouped by the KEGG pathway of their KEGG reaction, so a group may be only a fragment of its pathway. Arrows are two-way because the pipeline did not curate directions.

reaction | equation | compartment | EC | gene rule | PMID
Geranylgeranyl-diphosphate:geranylgeranyl-diphosphate geranylgeranyltransferase | 2 Geranylgeranyl diphosphate <-> diphosphate(3-) + (1R,2R,3R)-prephytoene diphosphate | intracellular | 2.5.1.32, 2.5.1.99 | BpOF4_14560 | -
prephytoene diphosphate:geranylgeranyl-diphosphate geranylgeranyltransferase | diphosphate(3-) + 15-cis-phytoene <-> (1R,2R,3R)-prephytoene diphosphate | intracellular | 2.5.1.32 | BpOF4_14560 or MetaCyc_GJI9_1382_MONOMER | -
prephytoene diphosphate:geranylgeranyl-diphosphate geranylgeranyltransferase | diphosphate(3-) + all-trans-phytoene <-> (1R,2R,3R)-prephytoene diphosphate | intracellular | 2.5.1.32, 2.5.1.99 | BpOF4_14560 or MetaCyc_GJI9_1382_MONOMER | -
farnesyl-diphosphate:farnesyl-diphosphate farnesyltransferase | 2 Farnesyl diphosphate <-> diphosphate(3-) + presqualene diphosphate | intracellular | 2.5.1.-, 2.5.1.103, 2.5.1.21, 2.5.1.96 | MetaCyc_GJI9_1382_MONOMER | -
15-cis-phytoene:acceptor oxidoreductase | 15-cis-phytoene + an oxidized electron acceptor <-> all-trans-phytofluene + AH2 | intracellular | 1.3.99.-, 1.3.99.28, 1.3.99.29, 1.3.99.30, 1.3.99.31 | BpOF4_14550 or MetaCyc_GJI9_1380_MONOMER | -
15-cis-phytoene:acceptor oxidoreductase | all-trans-zeta-carotene + AH2 <-> all-trans-phytofluene + an oxidized electron acceptor | intracellular | 1.3.5.5, 1.3.99.-, 1.3.99.28, 1.3.99.29, 1.3.99.30, 1.3.99.31 | BpOF4_14550 | -
Neurosporene, hydrogen-donor:oxygen oxidoreductase | 2 H2O + lycopene + an oxidized electron acceptor <-> AH2 + dioxygen + neurosporene | intracellular | 1.3.5.6, 1.3.99.26, 1.3.99.30, 1.3.99.31 | BpOF4_14550 | -
zeta-Carotene, hydrogen-donor:oxygen oxidoreductase | 2 H2O + an oxidized electron acceptor + neurosporene <-> all-trans-zeta-carotene + AH2 + dioxygen | intracellular | 1.3.5.6, 1.3.99.26, 1.3.99.28, 1.3.99.30, 1.3.99.31 | BpOF4_14550 | -

Subsystem: Carotenoid biosynthesis